KBase model GCF_000758685.1: D-Glutamine and D-glutamate metabolism
Organism: Paenibacillus stellifer
3 reactions and 3 genes.
The model file names no subsystems; reactions are grouped by the subsystem or pathway that their identifiers have in BiGG, VMH, KEGG or MetaCyc, so a group may be only a fragment of its pathway.

- ATP + L-Alanine + UDP-MurNAc → ADP + Phosphate + H+ + UDP-N-acetylmuramoyl-L-alanine in the cytosol. UDP-N-acetylmuramate:L-alanine ligase (ADP-forming) (EC 6.3.2.8), encoded by PSTEL_RS19785. KEGG R03193.
- ATP + D-Glutamate + UDP-N-acetylmuramoyl-L-alanine → ADP + Phosphate + H+ + UDP-N-acetylmuramoyl-L-alanyl-D-glutamate in the cytosol. UDP-N-acetylmuramoyl-L-alanine:D-glutamate ligase(ADP-forming) (EC 6.3.2.9), encoded by PSTEL_RS18695. KEGG R02783.
- L-Glutamate ⇌ D-Glutamate in the cytosol. glutamate racemase (EC 5.1.1.3), encoded by PSTEL_RS10340. KEGG R00260.

Genes: PSTEL_RS19785, PSTEL_RS18695, PSTEL_RS10340